model_acido_gf2 (baliga-lab/3H11_R12_SynCom): genome-scale metabolic model of an organism or community that the file does not name
File model_acido_gf2.xml in the GitHub repository baliga-lab/3H11_R12_SynCom.
kbase_compartment_data_c0: {'pH': 7, 'potential': 0, 'compartmentIndex': '0'}
kbase_compartment_data_e0: {'pH': 7, 'potential': 0, 'compartmentIndex': '0'}

The model has 1351 reactions, 1273 metabolites and 1135 genes. Metabolites by compartment: cytosol 1174, extracellular 99.
The model file names no subsystems; reactions are grouped by the subsystem or pathway that their identifiers have in BiGG, VMH, KEGG or MetaCyc, so a group may be only a fragment of its pathway.

Subsystems (reactions, genes):
- Reactions with no subsystem: 332, 246
- Transport: 112, 210
- Exchange and demand reactions: 102, 0
- Purine metabolism: 69, 65
- Pyrimidine metabolism: 42, 37
- Fatty acid biosynthesis: 35, 29
- Porphyrin and chlorophyll metabolism: 30, 24
- Arginine and proline metabolism: 26, 37
- Glycine, serine and threonine metabolism: 24, 37
- Phenylalanine, tyrosine and tryptophan biosynthesis: 21, 21
- Folate biosynthesis: 20, 17
- Cysteine and methionine metabolism: 20, 32
- Glycolysis / Gluconeogenesis: 20, 28
- Alanine, aspartate and glutamate metabolism: 19, 40
- Fatty acid elongation: 18, 29
- Glyoxylate and dicarboxylate metabolism: 17, 22
- Histidine metabolism: 16, 21
- Pentose phosphate pathway: 16, 16
- Nicotinate and nicotinamide metabolism: 15, 18
- Ubiquinone and other terpenoid-quinone biosynthesis: 15, 17
- Valine, leucine and isoleucine biosynthesis: 14, 11
- Valine, leucine and isoleucine degradation: 14, 34
- Pantothenate and CoA biosynthesis: 13, 12
- Lipopolysaccharide biosynthesis: 13, 14
- Lysine biosynthesis: 13, 15
- Citrate cycle (TCA cycle): 12, 18
- Fatty Acid Degradation: 12, 39
- Pyruvate metabolism: 11, 18
- Riboflavin metabolism: 10, 5
- Thiamine metabolism: 10, 7
- Amino sugar and nucleotide sugar metabolism: 9, 8
- Tyrosine metabolism: 9, 18
- One carbon pool by folate: 9, 8
- Terpenoid backbone biosynthesis: 9, 7
- biotin biosynthesis I: 9, 7
- Benzoate degradation: 8, 12
- Phenylalanine metabolism: 8, 19
- Peptidoglycan biosynthesis: 7, 5
- Vitamin B6 metabolism: 7, 5
- Ascorbate and aldarate metabolism: 7, 7
- molybdenum cofactor biosynthesis: 7, 7
- Glutathione metabolism: 6, 13
- Streptomycin biosynthesis: 6, 8
- Pentose and glucuronate interconversions: 6, 7
- Nitrogen metabolism: 6, 8
- Fructose and mannose metabolism: 6, 6
- Propanoate metabolism: 6, 6
- Biotin metabolism: 6, 4
- beta-Alanine metabolism: 5, 8
- Methane metabolism: 5, 4
- Tryptophan metabolism: 5, 3
- Butanoate metabolism: 5, 25
- Glycerophospholipid metabolism: 5, 3
- Galactose metabolism: 5, 6
- Sulfur metabolism: 4, 6
- superpathway of chorismate metabolism: 4, 3
- Carotenoid biosynthesis: 3, 1
- Aminobenzoate degradation: 3, 3
- D-Glutamine and D-glutamate metabolism: 3, 3
- Synthesis and degradation of ketone bodies: 3, 4
- Glycerolipid metabolism: 3, 5
- cyanophycin metabolism: 3, 2
- Lysine degradation: 2, 1
- glycerol-3-phosphate to cytochrome bo oxidase electron transfer: 2, 1
- Inositol phosphate metabolism: 2, 1
- Carbon fixation in photosynthetic organisms: 2, 4
- Starch and sucrose metabolism: 2, 2
- Geraniol degradation: 2, 2
- adenosylcobalamin biosynthesis II (aerobic): 2, 1
- D-Alanine metabolism: 2, 3
- aerobic respiration I (cytochrome c): 2, 9
- long-chain fatty acid activation: 2, 17
- Phosphonate and phosphinate metabolism: 2, 5
- bis(guanylyl molybdenum cofactor) biosynthesis: 2, 1
- Biosynthesis of siderophore group nonribosomal peptides: 1, 1
- superpathway of (Kdo)2-lipid A biosynthesis: 1, 1
- (aminomethyl)phosphonate degradation: 1, 1
- Cyanoamino acid metabolism: 1, 4
- Steroid hormone biosynthesis: 1, 1
- L-lysine biosynthesis I: 1, 1
- superoxide radicals degradation: 1, 5
- Butirosin and neomycin biosynthesis: 1, 1
- rubber biosynthesis: 1, 1
- glycerol degradation V: 1, 1
- formaldehyde oxidation II (glutathione-dependent): 1, 1
- ophiobolin F biosynthesis: 1, 1
- enterobacterial common antigen biosynthesis: 1, 1
- phenylmercury acetate degradation: 1, 1
- Selenocompound metabolism: 1, 1
- pyruvate fermentation to hexanol (engineered): 1, 1
- Phenylpropanoid biosynthesis: 1, 1
- L-valine degradation I: 1, 1
- ketogluconate metabolism: 1, 1
- superpathway of histidine, purine, and pyrimidine biosynthesis: 1, 1
- 9-decynoate biosynthesis: 1, 2
- pyruvate fermentation to ethanol II: 1, 1
- superpathway of purine nucleotides de novo biosynthesis II: 1, 1
- pentose phosphate pathway (oxidative branch) I: 1, 1
- beta-alanine biosynthesis II: 1, 1
- thiazole biosynthesis II (aerobic bacteria): 1, 1
- cytidylyl molybdenum cofactor biosynthesis: 1, 1
- pyruvate fermentation to acetate and lactate I: 1, 5
- bis(tungstenpterin) cofactor biosynthesis: 1, 3
- ATP biosynthesis: 1, 9
- nitrate reduction I (denitrification): 1, 3
- thiamine diphosphate biosynthesis I (E. coli): 1, 1
- prenylated FMNH2 biosynthesis: 1, 1
- biotin biosynthesis II: 1, 1
- guanylyl molybdenum cofactor biosynthesis: 1, 1
- L-lysine degradation V: 1, 1
- superpathway of L-methionine biosynthesis (by sulfhydrylation): 1, 1
- methylerythritol phosphate pathway I: 1, 1
- superpathway of fucose and rhamnose degradation: 1, 1
- methylphosphonate degradation II: 1, 1
- lipoate biosynthesis and incorporation III (Bacillus): 1, 1
- Entner-Doudoroff pathway III (semi-phosphorylative): 1, 3
- thioredoxin pathway: 1, 3
- superpathway of carotenoid biosynthesis in plants: 1, 1
- thiazole component of thiamine diphosphate biosynthesis I: 1, 3
- aminopropanol phosphate biosynthesis II: 1, 0
- L-lysine degradation VII: 1, 0
- Biomass and maintenance functions: 1, 0
- superpathway of phospholipid biosynthesis I (bacteria): 1, 0

Biomass reaction GramNegativeBiomass: 0.0121667 DNA + 0.544167 Protein + 0.191167 mRNA + 0.00160004 CoA + 0.00160004 ACP + 0.00160004 NAD + 0.00160004 NADP + 0.00160004 K+ + 0.00160004 Mg + 0.00160004 fe3 + 0.00160004 Ca2+ + 0.00160004 Cl- + 0.00160004 Co2+ + 0.00160004 Cu2+ + 0.00160004 FAD + 0.00160004 Fe2+ + 0.00160004 Mn2+ + 0.00160004 Sulfate + 0.00160004 Zn2+ + 0.00160004 Pyridoxal phosphate + 0.00160004 Riboflavin + 0.00160004 S-Adenosyl-L-methionine + 0.00160004 10-Formyltetrahydrofolate + 0.00160004 Tetrahydrofolate + 0.00160004 5-Methyltetrahydrofolate + 0.00160004 GSH + 0.00160004 Heme + 0.00160004 Siroheme + 0.00160004 Spermidine + 0.00160004 Putrescine + 0.00160004 TPP + 0.00160004 Ubiquinone-8 + 0.00160004 2-Demethylmenaquinone 8 + 0.00160004 Menaquinone 8 + 0.00160004 Calomide + 0.0248035 Stearoylcardiolipin (B. subtilis) + 0.0248035 Phosphatidylglycerol dioctadecanoyl + 0.0248035 phosphatidylethanolamine dioctadecanoyl + 0.0320793 Lauroyl-KDO2-lipid IV(A) + 0.0320793 Bactoprenyl diphosphate + 0.0320793 Peptidoglycan polymer (n subunits) + 40 ATP + 40 H2O => 0.00160004 apo-ACP + 39.9984 Phosphate + 0.00160004 Dimethylbenzimidazole + 0.00160004 Cobinamide + 0.0320793 Peptidoglycan polymer (n-1 subunits) + 40 ADP + 40 H+ + Biomass